One subsystem of salty-1119-2201-3+ (johnmay/metingear), a genome-scale metabolic model of Salmonella enterica subsp. enterica serovar Typhimurium str. LT2: 6 reactions and 7 genes.

- H2O + 10-Formyltetrahydrofolate -> H + 5-6-7-8-Tetrahydrofolate + Formate in the cytosol. formyltetrahydrofolate deformylase (EC 3.5.1.10), encoded by purU.
- Nicotinamide-adenine-dinucleotide + 5-6-7-8-Tetrahydrofolate + Glycine -> Nicotinamide-adenine-dinucleotide--reduced + CO2 + Ammonium + 5-10-Methylenetetrahydrofolate in the cytosol. Glycine Cleavage System (EC 1.4.4.2, 1.8.1.4, 2.1.2.10), encoded by gcvH and gcvP and gcvT and lpdA.
- Nicotinamide-adenine-dinucleotide-phosphate + 5-10-Methylenetetrahydrofolate <-> Nicotinamide-adenine-dinucleotide-phosphate--reduced + 5-10-Methenyltetrahydrofolate in the cytosol. methylenetetrahydrofolate dehydrogenase NADP (EC 1.5.1.5), encoded by folD.
- H2O + 5-10-Methenyltetrahydrofolate <-> H + 10-Formyltetrahydrofolate in the cytosol. methenyltetrahydrofolate cyclohydrolase (EC 1.5.1.15, 3.5.4.9), encoded by folD.
- 2 H + Nicotinamide-adenine-dinucleotide--reduced + 5-10-Methylenetetrahydrofolate -> Nicotinamide-adenine-dinucleotide + 5-Methyltetrahydrofolate in the cytosol. 5 10 methylenetetrahydrofolate reductase NADH (EC 1.5.1.20), encoded by metF.
- H2O + Nicotinamide-adenine-dinucleotide + Glycolaldehyde -> Nicotinamide-adenine-dinucleotide--reduced + Glycolate + 2 H in the cytosol. Glycolaldehyde dehydrogenase (EC 1.2.1.21), no gene assigned.

Genes: purU, gcvH, gcvP, gcvT, lpdA, folD, metF

Subsystem: Folate Metabolism